Folate metabolism in an organism or community that the file does not name
Subsystem of Psychrobacter_sp_S38_bc33_testmultiplegenomes (TheMEMOLab/SalmonMicrobialGenomeAtlas_SMGA), a genome-scale metabolic model of an organism or community that the file does not name. It holds 21 reactions and 17 genes.

- chorismate + L-glutamine => 4-amino-4-deoxychorismate + L-glutamate in the cytosol. 4-amino-4-deoxychorismate synthase (EC 2.6.1.85), encoded by Psychrobacter_sp._S38_bc33__testmultiplegenomes.RAST.CDS.2694 or Psychrobacter_sp._S38_bc33__testmultiplegenomes.RAST.CDS.803.
- 4-amino-4-deoxychorismate => 4-Aminobenzoate + H+ + Pyruvate in the cytosol. 4-aminobenzoate synthase (EC 4.1.3.38), encoded by Psychrobacter_sp._S38_bc33__testmultiplegenomes.RAST.CDS.1266.
- 2-Amino-4-hydroxy-6-hydroxymethyl-7,8-dihydropteridine + 4-Aminobenzoate => Dihydropteroate + H2O in the cytosol. dihydropteroate synthase, encoded by Psychrobacter_sp._S38_bc33__testmultiplegenomes.RAST.CDS.615 or Psychrobacter_sp._S38_bc33__testmultiplegenomes.RAST.CDS.1237.
- ATP + Dihydropteroate + L-glutamate => ADP + 7,8-Dihydrofolate + H+ + phosphate in the cytosol. dihydrofolate synthase (EC 6.3.2.12, 6.3.2.17), encoded by Psychrobacter_sp._S38_bc33__testmultiplegenomes.RAST.CDS.1639 and Psychrobacter_sp._S38_bc33__testmultiplegenomes.RAST.CDS.1639.
- 7,8-Dihydrofolate + NADP+ <=> Folate + NADPH in the cytosol. dihydrofolate reductase, encoded by Psychrobacter_sp._S38_bc33__testmultiplegenomes.RAST.CDS.2830 or Psychrobacter_sp._S38_bc33__testmultiplegenomes.RAST.CDS.944.
- 7,8-Dihydrofolate + H+ + NADPH <=> NADP+ + 5,6,7,8-Tetrahydrofolate in the cytosol. Dihydrofolate Reductase (EC 1.5.1.3), encoded by Psychrobacter_sp._S38_bc33__testmultiplegenomes.RAST.CDS.2830 or Psychrobacter_sp._S38_bc33__testmultiplegenomes.RAST.CDS.944.
- N2-Formyl-N1-(5-phospho-D-ribosyl)glycinamide + 2 H+ + 5,6,7,8-Tetrahydrofolate <=> N1-(5-Phospho-D-ribosyl)glycinamide + H2O + 5,10-Methenyltetrahydrofolate in the cytosol. rxn03005, encoded by Psychrobacter_sp._S38_bc33__testmultiplegenomes.RAST.CDS.450.
- 5-formyltetrahydrofolate(2-) + H+ <=> H2O + 5,10-Methenyltetrahydrofolate in the cytosol. aminomethyltransferase, encoded by Psychrobacter_sp._S38_bc33__testmultiplegenomes.RAST.CDS.1458.
- H2O + 5,10-Methenyltetrahydrofolate <=> 10-Formyltetrahydrofolate + H+ in the cytosol. Methenyltetrahydrofolate Cyclohydrolase (EC 1.5.1.15, 3.5.4.9), encoded by Psychrobacter_sp._S38_bc33__testmultiplegenomes.RAST.CDS.1804.
- 10-Formyltetrahydrofolate + ATP + 4 L-glutamate => 10-formyltetrahydrofolate-[Glu](5) + ADP + 3 H2O + H+ + phosphate in the cytosol. Folylpolyglutamate Synthetase (10Fthf), encoded by Psychrobacter_sp._S38_bc33__testmultiplegenomes.RAST.CDS.1639 and Psychrobacter_sp._S38_bc33__testmultiplegenomes.RAST.CDS.1639.
- 10-Formyltetrahydrofolate + H2O => Formate + H+ + 5,6,7,8-Tetrahydrofolate in the cytosol. formyltetrahydrofolate deformylase (EC 3.5.1.10), encoded by Psychrobacter_sp._S38_bc33__testmultiplegenomes.RAST.CDS.585.
- 5,10-Methylenetetrahydrofolate + NADP+ <=> 5,10-Methenyltetrahydrofolate + NADPH in the cytosol. Methylenetetrahydrofolate Dehydrogenase (NADP) (EC 1.5.1.5), encoded by Psychrobacter_sp._S38_bc33__testmultiplegenomes.RAST.CDS.1804.
- 2-Amino-4-hydroxy-6-hydroxymethyl-7,8-dihydropteridine diphosphate + 4-Aminobenzoate => Dihydropteroate + Diphosphate in the cytosol. dihydropteroate synthase (EC 2.5.1.15), encoded by Psychrobacter_sp._S38_bc33__testmultiplegenomes.RAST.CDS.615 or Psychrobacter_sp._S38_bc33__testmultiplegenomes.RAST.CDS.1237.
- Dihydroneopterin => 2-Amino-4-hydroxy-6-hydroxymethyl-7,8-dihydropteridine + glycolaldehyde in the cytosol. dihydroneopterin aldolase, encoded by Psychrobacter_sp._S38_bc33__testmultiplegenomes.RAST.CDS.2293.
- 2-Amino-4-hydroxy-6-hydroxymethyl-7,8-dihydropteridine + ATP => 2-Amino-4-hydroxy-6-hydroxymethyl-7,8-dihydropteridine diphosphate + AMP + H+ in the cytosol. 2-amino-4-hydroxy-6-hydroxymethyldihydropteridine diphosphokinase, encoded by Psychrobacter_sp._S38_bc33__testmultiplegenomes.RAST.CDS.1237.
- 5-formyltetrahydrofolate(2-) + ATP => ADP + 5,10-Methenyltetrahydrofolate + phosphate in the cytosol. 5-Formethyltetrahydrofolate Cyclo-Ligase (EC 6.3.3.2), encoded by Psychrobacter_sp._S38_bc33__testmultiplegenomes.RAST.CDS.485.
- 5-Methyltetrahydrofolate + NADP+ <=> 2 H+ + 5,10-Methylenetetrahydrofolate + NADPH in the cytosol. methylenetetrahydrofolate reductase NADPH2, encoded by Psychrobacter_sp._S38_bc33__testmultiplegenomes.RAST.CDS.2702.
- GTP + H2O => Formamidopyrimidine nucleoside triphosphate in the cytosol. GTP 7, 8-8, 9-Dihydrolase (EC 3.5.4.16), encoded by Psychrobacter_sp._S38_bc33__testmultiplegenomes.RAST.CDS.2675.
- Formamidopyrimidine nucleoside triphosphate + H2O => 2,5-Diaminopyrimidine nucleoside triphosphate + Formate + H+ in the cytosol. Formamidopyrimidine Nucleoside Triphosphate 7, 8-8, 9-Dihydrolase (EC 3.5.4.16), encoded by Psychrobacter_sp._S38_bc33__testmultiplegenomes.RAST.CDS.2675.
- 2,5-Diaminopyrimidine nucleoside triphosphate => 2,5-Diamino-6-(5-triphosphoryl-3,4-trihydroxy-2-oxopentyl)- amino-4-oxopyrimidine in the cytosol. GTP 7, 8-8, 9-Dihydrolase (EC 3.5.4.16), encoded by Psychrobacter_sp._S38_bc33__testmultiplegenomes.RAST.CDS.2675.
- 7,8-dihydroneopterin 3-triphosphate(4-) + H2O => 2,5-Diamino-6-(5-triphosphoryl-3,4-trihydroxy-2-oxopentyl)- amino-4-oxopyrimidine in the cytosol. 2-Amino-4-Hydroxy-6- (Erythro-1, 2, 3-Trihydroxypropyl) Dihydropteridine Triphosphate 7, 8-8, 9-Dihydrolase (EC 3.5.4.16), encoded by Psychrobacter_sp._S38_bc33__testmultiplegenomes.RAST.CDS.2172 or Psychrobacter_sp._S38_bc33__testmultiplegenomes.RAST.CDS.2675.

Genes: Psychrobacter_sp._S38_bc33__testmultiplegenomes.RAST.CDS.1266, Psychrobacter_sp._S38_bc33__testmultiplegenomes.RAST.CDS.2694, Psychrobacter_sp._S38_bc33__testmultiplegenomes.RAST.CDS.803, Psychrobacter_sp._S38_bc33__testmultiplegenomes.RAST.CDS.2830, Psychrobacter_sp._S38_bc33__testmultiplegenomes.RAST.CDS.944, Psychrobacter_sp._S38_bc33__testmultiplegenomes.RAST.CDS.1639, Psychrobacter_sp._S38_bc33__testmultiplegenomes.RAST.CDS.2293, Psychrobacter_sp._S38_bc33__testmultiplegenomes.RAST.CDS.615, Psychrobacter_sp._S38_bc33__testmultiplegenomes.RAST.CDS.1237, Psychrobacter_sp._S38_bc33__testmultiplegenomes.RAST.CDS.1458, Psychrobacter_sp._S38_bc33__testmultiplegenomes.RAST.CDS.485, Psychrobacter_sp._S38_bc33__testmultiplegenomes.RAST.CDS.585, Psychrobacter_sp._S38_bc33__testmultiplegenomes.RAST.CDS.2702, Psychrobacter_sp._S38_bc33__testmultiplegenomes.RAST.CDS.1804, Psychrobacter_sp._S38_bc33__testmultiplegenomes.RAST.CDS.450, Psychrobacter_sp._S38_bc33__testmultiplegenomes.RAST.CDS.2675, Psychrobacter_sp._S38_bc33__testmultiplegenomes.RAST.CDS.2172